AGORA2 Proteus mirabilis PR03: Heme synthesis
Organism: Proteus mirabilis PR03
9 reactions and 10 genes.
Reactions are grouped by the subsystem they have in other AGORA2 strains.

- Fe2+ + Protoporphyrin => 2 proton + Protoheme in the cytoplasm. Ferrochelatase, Cytosol, encoded by G420_RS0110320.
- Farnesyl diphosphate + Water + Protoheme => Heme O + Diphosphate in the cytoplasm. Heme O synthase (EC 2.5.1.-), encoded by G420_RS0114900.
- L-Glutamate 1-semialdehyde <=> 5-Amino-4-oxopentanoate in the cytoplasm. glutamate-1-semialdehyde aminotransferase (EC 5.4.3.8), encoded by G420_RS0108430.
- 2 5-Amino-4-oxopentanoate => 2 Water + proton + Porphobilinogen in the cytoplasm. Porphobilinogen Synthase (EC 4.2.1.24), encoded by G420_RS0100010.
- Water + 4 Porphobilinogen => Hydroxymethylbilane + 4 Ammonium in the cytoplasm. Hydroxymethylbilane Synthase (EC 2.5.1.61, 4.3.1.8), encoded by G420_RS0101500.
- Hydroxymethylbilane => Water + Uroporphyrinogen III in the cytoplasm. Uroporphyrinogen-Iii Synthase (EC 4.2.1.75), encoded by WP_004249661.1 or G420_RS0101505 or WP_017827742.1.
- 4 proton + Uroporphyrinogen III => 4 Carbon dioxide + Coproporphyrinogen III in the cytoplasm. Uroporphyrinogen Decarboxylase (Uroporphyrinogen Iii) (EC 4.1.1.37), encoded by G420_RS0116010.
- Coproporphyrinogen III + 2 proton + O2 => 2 Carbon dioxide + 2 Water + Protoporphyrinogen IX in the cytoplasm. Coproporphyrinogen Oxidase (O2 Required) (EC 1.3.3.3), encoded by G420_RS0102910.
- UroporphyrinogenI + 4 proton => 4 Carbon dioxide + Coproporphyrinogen I in the cytoplasm. uroporphyrinogen decarboxylase (uroporphyrinogen I) (EC 4.1.1.37), encoded by G420_RS0116010.

Genes: G420_RS0102910, G420_RS0110320, G420_RS0108430, G420_RS0114900, G420_RS0101500, G420_RS0100010, WP_004249661.1, G420_RS0101505, WP_017827742.1, G420_RS0116010